Energy Production and Conversion in an organism or community that the file does not name
Subsystem of SRR9205920.asm1 (Gibbons-Lab/2021_microbiome_course_data), a genome-scale metabolic model of an organism or community that the file does not name. It holds 7 reactions and 7 genes.
The model file names no subsystems; reactions are grouped by the subsystem or pathway that their identifiers have in BiGG, VMH, KEGG or MetaCyc, so a group may be only a fragment of its pathway.

reaction | equation | compartment | EC | gene rule | PMID
ACLS_a: Acetolactate synthase | H+ + Pyruvate + Thiamine diphosphate => CO2 + Hydroxy ethyl Thiamin diphosphate | cytosol | 2.2.1.6 | k141_113_5 | -
ACS_1: Acetyl-CoA synthetase | Acetate + ATP + CoA => Acetyl-CoA + AMP + Diphosphate | cytosol | - | k141_172_77 | -
FADH2D: FADH2 dehydrogenase (menaquinone 7 as acceptor) | FADH2 + Menaquinone 7 => FAD + Menaquinol 7 | cytosol | - | k141_203_83 or (k141_203_83 and k141_92_154) | -
ICITRED: Isocitrate:NADP+ oxidoreductase (decarboxylating) | Isocitrate + NADP+ <=> H+ + NADPH + Oxalosuccinate | cytosol | - | k141_30_52 | -
OSUCCL: Oxalosuccinate carboxy-lyase (2-oxoglutarate-forming) | H+ + Oxalosuccinate => 2-Oxoglutarate + CO2 | cytosol | - | k141_30_52 | -
PFK_4: Phosphofructokinase (s7p) | ATP + Sedoheptulose 7-phosphate => ADP + Sedoheptulose 1,7-bisphosphate + H+ | cytosol | - | k141_30_47 | -
SUCD2: Succinate dehydrogenase dehydrogenase (menaquinone 8 as acceptor) | FAD + 2 H+ + Menaquinone 7 + Succinate => FADH2 + Fumarate + Menaquinol 7 | cytosol | - | k141_145_98 | -

Genes: k141_113_5, k141_172_77, k141_203_83, k141_92_154, k141_30_52, k141_30_47, k141_145_98